AGORA2 Helicobacter pylori CPY6081: Respiration
Organism: Helicobacter pylori CPY6081
7 reactions and 7 genes.
Reactions are grouped by the subsystem they have in other AGORA2 strains.

1. ATP synthase (four protons for one ATP), periplasmatic (ATPS4pp)
   ADP [cytoplasm] + 4 H+ [periplasm] + phosphate [cytoplasm] → ATP [cytoplasm] + H2O [cytoplasm] + 3 H+ [cytoplasm]

2. cytochrome-c oxidase (2 protons) (CYO1b), EC 1.9.3.1
   2 Ferrocytochrome C + 2 H+ + 0.5 O2 → 2 Ferricytochrome c + H2O  (cytoplasm)
   Genes: AYS39_RS00570 or AYS39_RS00565 or AYS39_RS00560 or AYS39_RS00555
   MetaNetX MNXR68605

3. Cytochrome oxidase, proton pump (Menaquinol), periplasmatic (CYOmqpp)
   4 H+ [cytoplasm] + Menaquinol 8 [cytoplasm] + 0.5 O2 [cytoplasm] → H2O [cytoplasm] + 4 H+ [periplasm] + Menaquinone 8 [cytoplasm]

4. Fe2 NAD oxidoreductase (FE2DH)
   2 Fe2+ + H+ + NAD+ ⇌ 2 Fe3+ + NADH  (cytoplasm)
   Genes: AYS39_RS01040
   MetaNetX MNXR7459

5. flavin reductase (NAD) (FLVRx), EC 1.5.1.36, 1.5.1.41
   H+ + NADH + Riboflavin → NAD+ + Reduced riboflavin  (cytoplasm)
   Genes: AYS39_RS01810
   MetaNetX MNXR82867

6. NADH dehydrogenase (ubiquinone-8 & 3.5 protons), periplasmatic (NADH6pp)
   4.5 H+ [cytoplasm] + NADH [cytoplasm] + Ubiquinone-8 [cytoplasm] → 3.5 H+ [periplasm] + NAD+ [cytoplasm] + Ubiquinol-8 [cytoplasm]

7. sn-glycerol 3-phosphate:quinone oxidoreductase (SNG3PQOR)
   Glycerol 3-phosphate + Chinone ⇌ Dihydroxyacetone phosphate + Hydroquinone  (cytoplasm)
   Genes: WP_000401735.1

Genes: AYS39_RS00570, AYS39_RS00565, AYS39_RS00560, AYS39_RS00555, AYS39_RS01040, AYS39_RS01810, WP_000401735.1